Path2Models BMID000000141985: Phenylalanine metabolism
Organism: Actinobacillus pleuropneumoniae serotype 3 (strain JL03)
9 reactions and 10 genes.
The model assigns no subsystems; reactions are grouped by the KEGG pathway of their KEGG reaction, so a group may be only a fragment of its pathway. Arrows are two-way because the pipeline did not curate directions.

- 2-oxoglutarate + L-phenylalanine ⇌ keto-phenylpyruvate + L-glutamate in the intracellular. L-Phenylalanine:2-oxoglutarate aminotransferase (EC 2.6.1.1, 2.6.1.24, 2.6.1.42, 2.6.1.5, 2.6.1.57, 2.6.1.58, 2.6.1.60, 2.6.1.7, 2.6.1.9), encoded by APJL_0698 or APJL_2071 or APJL_0652 or MetaCyc_GIX7_647_MONOMER. KEGG R00694.
- H2O + NAD(+) + L-phenylalanine ⇌ H(+) + NADH(2-) + NH4(+) + keto-phenylpyruvate in the intracellular. L-phenylalanine:NAD+ oxidoreductase (deaminating) (EC 1.4.1.20, 1.4.1.9), encoded by APJL_0652 or APJL_0698 or APJL_2071. KEGG R00688.
- H(+) + NADH(2-) + acetyl-CoA(4-) ⇌ CoA + acetaldehyde + NAD(+) in the intracellular. acetaldehyde:NAD+ oxidoreductase (CoA-acetylating) (EC 1.2.1.10), encoded by APJL_1029 or MetaCyc_GIX7_2111_MONOMER. KEGG R00228.
- H(+) + NADH(2-) + 3-oxoadipyl-CoA(5-) ⇌ 3-hydroxyadipyl-CoA + NAD(+) in the intracellular. (S)-3-hydroxyacyl-CoA:NAD+ oxidoreductase (EC 1.1.1.157, 1.1.1.35), encoded by APJL_0900. KEGG R06941.
- H2O + 2,3-didehydroadipoyl-CoA ⇌ 3-hydroxyadipyl-CoA in the intracellular. (3S)-3-hydroxyacyl-CoA hydro-lyase (EC 4.2.1.17), encoded by APJL_0900. KEGG R06942.
- H(+) + NADH(2-) + phenylacetaldehyde ⇌ 2-phenylethanol + NAD(+) in the intracellular. Phenylethylalcohol:NAD+ oxidoreductase (EC 1.1.1.1, 1.1.1.90), encoded by MetaCyc_GIX7_1025_MONOMER or MetaCyc_GIX7_2054_MONOMER. KEGG R02611.
- H2O + dioxygen + L-phenylalanine ⇌ NH4(+) + keto-phenylpyruvate + hydrogen peroxide in the intracellular. L-Phenylalanine:oxygen oxidoreductase (deaminating) (EC 1.4.3.2), encoded by APJL_0652 or APJL_0698 or APJL_2071. KEGG R00689.
- pyruvate + L-phenylalanine ⇌ keto-phenylpyruvate + L-alanine zwitterion in the intracellular. L-phenylalanine:pyruvate aminotransferase (EC 2.6.1.58), encoded by APJL_0652 or APJL_0698 or APJL_2071. KEGG R00692.
- CoA + 3-oxoadipyl-CoA(5-) ⇌ acetyl-CoA(4-) + succinyl-CoA(5-) in the intracellular. Succinyl-CoA:acetyl-CoA C-acyltransferase (EC 2.3.1.-, 2.3.1.16, 2.3.1.174), encoded by APJL_0899. KEGG R00829.

Genes: APJL_0698, APJL_2071, APJL_0652, MetaCyc_GIX7_647_MONOMER, APJL_0899, APJL_1029, MetaCyc_GIX7_2111_MONOMER, APJL_0900, MetaCyc_GIX7_1025_MONOMER, MetaCyc_GIX7_2054_MONOMER